tRNA methylation (yeast) in an organism or community that the file does not name
Subsystem of metacyc_16_0_correct_with_REVERSE (sthiele/pyasp), a genome-scale metabolic model of an organism or community that the file does not name. It holds 17 reactions.
The model file names no subsystems; reactions are grouped by the subsystem or pathway that their identifiers have in BiGG, VMH, KEGG or MetaCyc, so a group may be only a fragment of its pathway.

1. 27S pre-rRNA (guanosine2922-2'-O)-methyltransferase (RXN-11581)
   guanosine2922 in 27S pre-rRNA: + S-adenosyl-L-methionine: C15H23N6O5S <=> 2-O-methylguanosine2922 in 27S pre-rRNA: + S-adenosyl-L-homocysteine: C14H20N6O5S  (CCO-CYTOSOL)

2. S-adenosyl-L-methionine:tRNA (cytosine34-C5)-methyltransferase (RXN-11854)
   S-adenosyl-L-methionine: C15H23N6O5S + a cytosine34 in tRNA precursor: <=> S-adenosyl-L-homocysteine: C14H20N6O5S + a 5 methylcytosine34 in tRNA precursor:  (CCO-CYTOSOL)

3. N(2),N(2)-dimethylguanosine tRNA methyltransferase (RXN-12369)
   a guanine10 in tRNA: + S-adenosyl-L-methionine: C15H23N6O5S <=> an N2-methylguanine10 in tRNA: + S-adenosyl-L-homocysteine: C14H20N6O5S  (CCO-CYTOSOL)

4. S-adenosyl-L-methionine:tRNA (cytosine34-C5)-methyltransferase (RXN-11856)
   S-adenosyl-L-methionine: C15H23N6O5S + a cytosine34 in tRNA precursor: => S-adenosyl-L-homocysteine: C14H20N6O5S + a 5 methylcytosine34 in tRNA precursor:  (CCO-CYTOSOL)

5. S-adenosyl-L-methionine:tRNA (cytosine-C5)-methyltransferase (RXN-11857)
   S-adenosyl-L-methionine: C15H23N6O5S + a cytosine40 in tRNA precursor: => S-adenosyl-L-homocysteine: C14H20N6O5S + a 5 methylcytosine40 in tRNA precursor:  (CCO-CYTOSOL)

6. S-adenosyl-L-methionine:tRNA (cytosine-C5)-methyltransferase (RXN-11858)
   S-adenosyl-L-methionine: C15H23N6O5S + a cytosine48 in tRNA: => S-adenosyl-L-homocysteine: C14H20N6O5S + a 5-methylcytosine48 in tRNA:  (CCO-CYTOSOL)

7. S-adenosyl-L-methionine:tRNA (cytosine-C5)-methyltransferase (RXN-11859)
   S-adenosyl-L-methionine: C15H23N6O5S + a cytosine49 in tRNA: => S-adenosyl-L-homocysteine: C14H20N6O5S + a 5-methylcytosine49 in tRNA:  (CCO-CYTOSOL)

8. S-adenosyl-L-methionine:tRNA (cytidine32/guanosine34-2'-O)-methyltransferase (RXN-11868)
   a cytidine32/guanosine34 in tRNA: + S-adenosyl-L-methionine: C15H23N6O5S => a 2+-O-methylcytidine32/2-O-methylguanosine34 in tRNA: + S-adenosyl-L-homocysteine: C14H20N6O5S  (CCO-CYTOSOL)

9. S-adenosyl-L-methionine:tRNASer (uridine44-2'-O)-methyltransferase (RXN-12368)
   a uridine44 in tRNAser: + S-adenosyl-L-methionine: C15H23N6O5S => a 2+-O-methyluridine44 in tRNAser: + S-adenosyl-L-homocysteine: C14H20N6O5S  (CCO-CYTOSOL)

10. N(2),N(2)-dimethylguanosine tRNA methyltransferase (RXN-12374)
   a guanine10 in tRNA: + S-adenosyl-L-methionine: C15H23N6O5S => an N2-methylguanine10 in tRNA: + S-adenosyl-L-homocysteine: C14H20N6O5S  (CCO-CYTOSOL)

11. S-adenosyl-L-methionine:tRNA (guanine26-N2)-dimethyltransferase (RXN-12375)
   a guanine26 in tRNA: + S-adenosyl-L-methionine: C15H23N6O5S => an N2-methylguanine26 in tRNA: + S-adenosyl-L-homocysteine: C14H20N6O5S  (CCO-CYTOSOL)

12. S-adenosyl-L-methionine:tRNA (guanine26-N2)-dimethyltransferase (RXN-12376)
   S-adenosyl-L-methionine: C15H23N6O5S + an N2-methylguanine26 in tRNA: => S-adenosyl-L-homocysteine: C14H20N6O5S + an N2dimethylguanine26 in tRNA:  (CCO-CYTOSOL)

13. ABH8 (RXN-12461)
   a carboxymethyluridine34 in tRNA: + S-adenosyl-L-methionine: C15H23N6O5S => a 5-(2-methoxy-2-oxoethyl)uridine34 in tRNA: + S-adenosyl-L-homocysteine: C14H20N6O5S  (CCO-CYTOSOL)

14. Gcd10p-Gcd14p (RXN-12466)
   adenine58 in tRNA: + S-adenosyl-L-methionine: C15H23N6O5S => S-adenosyl-L-homocysteine: C14H20N6O5S + N1-methyladenine58 in tRNA:  (CCO-CYTOSOL)

15. S-adenosyl-L-methionine:tRNAPro/His/Gly(GCC) (cytidine/adenosine4-2'-O)-methyltransferase (RXN-12477)
   S-adenosyl-L-methionine: C15H23N6O5S + a cytidine4 in tRNAPro: => S-adenosyl-L-homocysteine: C14H20N6O5S + a 2+-O-methylcytidine4 in tRNAPro:  (CCO-CYTOSOL)

16. S-adenosyl-L-methionine:tRNAPro/His/Gly(GCC) (cytidine/adenosine4-2'-O)-methyltransferase (RXN-12478)
   S-adenosyl-L-methionine: C15H23N6O5S + a cytidine4 in tRNAGly(GCC): => S-adenosyl-L-homocysteine: C14H20N6O5S + a 2+-O-methylcytidine4 in tRNAGly(GCC):  (CCO-CYTOSOL)

17. S-adenosyl-L-methionine:tRNAPro/His/Gly(GCC) (cytidine/adenosine4-2'-O)-methyltransferase (RXN-12479)
   S-adenosyl-L-methionine: C15H23N6O5S + an adenosine4 in tRNAHis: => S-adenosyl-L-homocysteine: C14H20N6O5S + a 2+-O-methyladenosine4 in tRNAHis:  (CCO-CYTOSOL)